One subsystem of AGORA2 Streptococcus agalactiae GB00924, a genome-scale metabolic model of Streptococcus agalactiae GB00924, version 2.01: 13 reactions and 6 genes.

reaction | equation | compartment | EC | gene rule | PMID
ATP phosphoribosyltransferase | ATP + 5-Phospho-alpha-D-ribose 1-diphosphate => Diphosphate + 1-(5-Phosphoribosyl)-ATP | cytosol | 2.4.2.17 | - | -
phosphoribosyl-ATP pyrophosphatase | Water + 1-(5-Phosphoribosyl)-ATP => proton + Diphosphate + 1-(5-Phosphoribosyl)-AMP | cytosol | 3.6.1.31 | - | -
phosphoribosyl-AMP cyclohydrolase | Water + 1-(5-Phosphoribosyl)-AMP => 1-(5-Phosphoribosyl)-5-[(5-phosphoribosylamino)methylideneamino]imidazole-4-carboxamide | cytosol | 3.5.4.19 | - | -
1-(5-phosphoribosyl)-5-[(5-phosphoribosylamino)methylideneamino)imidazole-4-carboxamide isomerase | 1-(5-Phosphoribosyl)-5-[(5-phosphoribosylamino)methylideneamino]imidazole-4-carboxamide <=> 5-[(5-phospho-1-deoxyribulos-1-ylamino)methylideneamino]-1-(5-phosphoribosyl)imidazole-4-carboxamide | cytosol | 5.3.1.16 | - | -
Imidazole-glycerol-3-phosphate synthase | L-glutamine + 5-[(5-phospho-1-deoxyribulos-1-ylamino)methylideneamino]-1-(5-phosphoribosyl)imidazole-4-carboxamide => 5-Amino-1-(5-Phospho-D-ribosyl)imidazole-4-carboxamide + D-erythro-1-(Imidazol-4-yl)glycerol 3-phosphate + L-glutamate + proton | cytosol | 2.4.2.- | - | -
imidazoleglycerol-phosphate dehydratase | D-erythro-1-(Imidazol-4-yl)glycerol 3-phosphate => Water + 3-(Imidazol-4-yl)-2-oxopropyl phosphate | cytosol | 4.2.1.19 | - | -
Histidinol-phosphate aminotransferase (EC 2.6.1.9) | 2-Oxoglutarate + L-Histidinol phosphate <=> L-glutamate + 3-(Imidazol-4-yl)-2-oxopropyl phosphate | cytosol | 2.6.1.9 | - | -
formimidoylglutamase | N-Formimidoyl-L-glutamate + Water + proton => Formamide + L-glutamate | cytosol | 3.5.3.8 | SAG0361_RS114660 | -
histidinol-phosphatase | Water + L-Histidinol phosphate => L-Histidinol + hydrogenphosphate | cytosol | 3.1.3.15 | 1154952.3.1190_11.peg | -
histidinol dehydrogenase | Water + L-Histidinol + 2 Nicotinamide adenine dinucleotide => 3 proton + L-histidine + 2 Nicotinamide adenine dinucleotide - reduced | cytosol | 1.1.1.23 | - | -
Histidine Decarboxylase | proton + L-histidine => Carbon dioxide + Histamine | cytosol | 4.1.1.22, 4.1.1.28 | SAG0361_RS116000 or WP_000019267.1 | -
Imidazole Acetaldeyde Dehydrogenase | Water + imidazole-4-acetaldehyde + Nicotinamide adenine dinucleotide => 2 proton + imidazol-4-ylacetate + Nicotinamide adenine dinucleotide - reduced | cytosol | 1.2.1.3 | WP_000323650.1 | -
N-Formyl-L-aspartate amidohydrolase | Water + N-Formyl-L-aspartate <=> L-aspartate + Formate | cytosol | - | SAG0361_RS112820 | -

Genes: SAG0361_RS114660, SAG0361_RS116000, WP_000019267.1, 1154952.3.1190_11.peg, WP_000323650.1, SAG0361_RS112820

Subsystem: Histidine metabolism